Propanoate metabolism in Bacteroides thetaiotaomicron
Subsystem of 818.0 (lanl/friendlyNets), a genome-scale metabolic model of Bacteroides thetaiotaomicron. It holds 6 reactions and 11 genes.
The model file names no subsystems; reactions are grouped by the subsystem or pathway that their identifiers have in BiGG, VMH, KEGG or MetaCyc, so a group may be only a fragment of its pathway.

- H+ + D-methylmalonyl-CoA -> CO2 + Propionyl-CoA in the cytosol. (S)-methylmalonyl-CoA carboxy-lyase (propanoyl-CoA-forming) (EC 4.1.1.41, 4.1.1.94, 7.2.4.3), encoded by FE838_RS11585 or WP_008767842.1 or FE838_RS22000.
- 2-Oxobutyrate + CoA <-> Formate + Propionyl-CoA in the cytosol. propanoyl-CoA:formate C-propanoyltransferase (EC 2.3.1.-, 2.3.1.54), encoded by WP_264434542.1 or WP_264434540.1 or WP_016268114.1.
- Phosphate + Propionyl-CoA <-> Propionyl phosphate + CoA in the cytosol. propanoyl-CoA:phosphate propanoyltransferase (EC 2.3.1.-, 2.3.1.222, 2.3.1.8), encoded by pta.
- Glycerone-phosphate -> 2-Oxopropanal + Phosphate in the cytosol. glycerone-phosphate phosphate-lyase (methylglyoxal-forming) (EC 4.2.3.3), encoded by FE838_RS00230 or WP_008775197.1.
- Propionyladenylate + CoA -> AMP + H+ + Propionyl-CoA in the cytosol. Propionyladenylate:CoA propionyltransferase (EC 6.2.1.1, 6.2.1.17), encoded by FE838_RS08255.
- 1,2-Propanediol + NAD <-> NADH + H+ + L-Lactaldehyde in the cytosol. Propane-1,2-diol:NAD+ oxidoreductase (EC 1.1.1.77), encoded by fucO.